One subsystem of AGORA2 Salmonella enterica subsp enterica serovar Agona str 48 E 08, a genome-scale metabolic model of Salmonella enterica subsp enterica serovar Agona str 48 E 08, version 2.01: 19 reactions and 30 genes.

1. 3-deoxy-D-arabino-heptulosonate 7-phosphate synthetase, EC 4.1.2.15
   D-Erythrose 4-phosphate + H2O + Phosphoenolpyruvate → 2-Dehydro-3-deoxy-D-arabino-heptonate 7-phosphate + phosphate  (cytosol)
   Genes: (SA48_RS20370 or SA48_RS08235 or SA48_RS12965) and unknown genes
   MetaNetX MNXR1486

2. 3-dehydroquinate synthase, EC 4.2.3.4
   2-Dehydro-3-deoxy-D-arabino-heptonate 7-phosphate → 3-Dehydroquinate + phosphate  (cytosol)
   Genes: SA48_RS27715 or WP_000439824.1
   MetaNetX MNXR1594

3. 3-dehydroquinate dehydratase, irreversible, EC 4.2.1.10
   3-Dehydroquinate → 3-Dehydroshikimate + H2O  (cytosol)
   Genes: SA48_RS12910
   MetaNetX MNXR55233

4. shikimate dehydrogenase, EC 1.1.1.25
   3-Dehydroshikimate + H+ + NADPH ⇌ NADP+ + Shikimate  (cytosol)
   Genes: SA48_RS27955 or SA48_RS12905 or WP_000166709.1 or SA48_RS25405 or WP_000451196.1 or WP_000383488.1
   MetaNetX MNXR55917

5. shikimate:NAD+ 3-oxidoreductase
   NAD+ + Shikimate ⇌ 3-Dehydroshikimate + H+ + NADH  (cytosol)
   Genes: WP_000383488.1

6. shikimate kinase, EC 2.7.1.71
   ATP + Shikimate → ADP + H+ + Shikimate 5-phosphate  (cytosol)
   Genes: 1265675.3.364_3.peg or 1265675.3.4611_1.peg
   MetaNetX MNXR4842

7. 3-phosphoshikimate 1-carboxyvinyltransferase, EC 2.5.1.19
   Phosphoenolpyruvate + Shikimate 5-phosphate ⇌ 5-O-(1-Carboxyvinyl)-3-phosphoshikimate + phosphate  (cytosol)
   Genes: 1265675.3.3031_6.peg
   MetaNetX MNXR4464

8. chorismate synthase, EC 4.2.3.5
   5-O-(1-Carboxyvinyl)-3-phosphoshikimate → chorismate + phosphate  (cytosol)
   Genes: 1265675.3.190.peg
   MetaNetX MNXR1160

9. chorismate mutase, EC 5.4.99.5
   chorismate → Prephenate  (cytosol)
   Genes: 1265675.3.2988_10_13.peg or 1265675.3.2990_10_23.peg
   MetaNetX MNXR1159

10. L-arogenate aminotransferase
   L-Arogenate + 2-Oxoglutarate ⇌ L-glutamate + Prephenate  (cytosol)
   Genes: SA48_RS18365 or WP_000581214.1

11. Phenylalanine Transaminase, EC 2.6.1.1, 2.6.1.42, 2.6.1.5, 2.6.1.57, 2.6.1.58, 2.6.1.9
   2-Oxoglutarate + L-phenylalanine ⇌ L-glutamate + keto-phenylpyruvate  (cytosol)
   Genes: 1265675.3.2309_21.peg or 1265675.3.3051_21.peg or 1265675.3.3529_20.peg or 1265675.3.3821_16.peg
   Rhea 25155; KEGG R00694; MetaNetX MNXR102631

12. L-arogenate:2-oxoglutarate aminotransferase, EC 2.6.1.57
   L-Arogenate + Oxaloacetate ⇌ L-aspartate + Prephenate  (cytosol)
   Genes: 1265675.3.2309_21.peg or 1265675.3.3051_21.peg or 1265675.3.3529_20.peg or 1265675.3.3821_16.peg
   MetaNetX MNXR8691

13. prephenate dehydratase, EC 4.2.1.51
   H+ + Prephenate → CO2 + H2O + keto-phenylpyruvate  (cytosol)
   Genes: 1265675.3.2988_10_13.peg
   MetaNetX MNXR4404

14. L-quinate:NADP+ 3-oxidoreductase
   NADP+ + Quinate ⇌ 3-Dehydroquinate + H+ + NADPH  (cytosol)
   Genes: WP_000383488.1

15. Quinate:NAD+ 5-oxidoreductase
   NAD+ + Quinate ⇌ 3-Dehydroquinate + H+ + NADH  (cytosol)
   Genes: WP_000383488.1

16. 2-hydroxy-6-ketonona-2,4-dienedioic acid hydrolase, EC 3.7.1.-
   H2O + 2-Hydroxy-6-oxonona-2,4-diene-1,9-dioate → H+ + 2-Oxopent-4-enoate + Succinate  (cytosol)
   Genes: WP_001098923.1 or SA48_RS22995
   MetaNetX MNXR71753

17. 2-hydroxy-6-ketononotrienedioate hydrolase, EC 3.7.1.14
   H2O + 2-hydroxy-6-ketononatrienedioate → Fumarate + H+ + 2-Oxopent-4-enoate  (cytosol)
   Genes: WP_001098923.1 or SA48_RS22995
   MetaNetX MNXR79300

18. L-Phenylalanine Carboxy-Lyase, EC 4.1.1.28, 4.1.1.53
   H+ + L-phenylalanine → CO2 + 2-phenylethanamine  (cytosol)
   Genes: SA48_RS24535 or WP_001005548.1
   Rhea 19720; KEGG R00699; MetaNetX MNXR102650

19. L-Phenylalanine ammonia-lyase
   L-phenylalanine ⇌ trans-Cinnamate + Ammonium  (cytosol)
   Genes: WP_001095229.1 or SA48_RS26900

Genes: 1265675.3.2988_10_13.peg, 1265675.3.2990_10_23.peg, 1265675.3.190.peg, SA48_RS20370, SA48_RS08235, SA48_RS12965, SA48_RS27715, WP_000439824.1, SA48_RS12910, WP_001098923.1, SA48_RS22995, SA48_RS18365, WP_000581214.1, 1265675.3.2309_21.peg, 1265675.3.3051_21.peg, 1265675.3.3529_20.peg, 1265675.3.3821_16.peg, SA48_RS24535, WP_001005548.1, 1265675.3.3031_6.peg, WP_001095229.1, SA48_RS26900, WP_000383488.1, SA48_RS27955, SA48_RS12905, WP_000166709.1, SA48_RS25405, WP_000451196.1, 1265675.3.364_3.peg, 1265675.3.4611_1.peg

Subsystem: Phenylalanine metabolism